# De Novo Triacylglycerol Biosynthesis TG(14:1(9Z)/24:1(15Z)/20:5(5Z,8Z,11Z,14Z,17Z)) (SMP0170572)

Organism: Rattus norvegicus
Category: Metabolite Pathway / Metabolic
Propagated by homology from SMP0020936

## Reactions among these elements
1. Dihydroxyacetone phosphate + NADH => Glycerol 3-phosphate + NAD; enzyme: Glycerol-3-phosphate dehydrogenase [NAD(+)], cytoplasmic
2. Myristoleoyl-CoA + Glycerol 3-phosphate => Coenzyme A + LysoPA(14:1(9Z)/0:0); enzyme: Glycerol-3-phosphate acyltransferase (Gpat2)
3. LysoPA(14:1(9Z)/0:0) + Nervonoyl-CoA => Coenzyme A + PA(14:1(9Z)/24:1(15Z)); enzyme: 1-Acyl-sn-glycerol-3-phosphate acyltransferase
4. PA(14:1(9Z)/24:1(15Z)) + Water => DG(14:1(9Z)/24:1(15Z)/0:0) + Phosphate; enzyme: Phosphatidate phosphatase
5. DG(14:1(9Z)/24:1(15Z)/0:0) + Eicosapentaenoyl-CoA => TG(14:1(9Z)/24:1(15Z)/20:5(5Z,8Z,11Z,14Z,17Z)) + Coenzyme A; enzyme: Diacylglycerol O-acyltransferase

## Proteins
Glycerol-3-phosphate dehydrogenase [NAD(+)], cytoplasmic (Gpd1, Q5I0F4)

## Metabolites
Coenzyme A; DG(14:1(9Z)/24:1(15Z)/0:0); Dihydroxyacetone phosphate; Eicosapentaenoyl-CoA; Glycerol 3-phosphate; Hydrogen Ion; LysoPA(14:1(9Z)/0:0); Myristoleoyl-CoA; NAD; NADH; Nervonoyl-CoA; PA(14:1(9Z)/24:1(15Z)); Phosphate; TG(14:1(9Z)/24:1(15Z)/20:5(5Z,8Z,11Z,14Z,17Z)); Water

## Description
A triglyceride (TG, triacylglycerol, TAG, or triacylglyceride) is an ester derived from glycerol and three fatty acids. Triglycerides are the main constituents of body fat in humans and other animals, as well as vegetable fat. They are also present in the blood to enable the bidirectional transference of adipose fat and blood glucose from the liver, and are a major component of human skin oils. (Wikipedia) De novo biosynthesis of triglycerides is also known as the phosphatidic acid pathway, and it is mainly associated with the liver and adipose tissue. All membrane-localized enzymes are coloured dark green in the image. First, dihydroxyacetone phosphate (or glycerone phosphate) from glycolysis is used by the cytosolic enzyme glycerol-3-phosphate dehydrogenase [NAD(+)] to synthesize sn-glycerol 3-phosphate. Second, the mitochondrial outer membrane enzyme glycerol-3-phosphate acyltransferase esterifies an acyl-group to the sn-1 position of sn-glycerol 3-phosphate to form 1-acyl-sn-glycerol 3-phosphate (lysophosphatidic acid or LPA). The next three steps are localized to the endoplasmic reticulum membrane. The enzyme 1-acyl-sn-glycerol-3-phosphate acyltransferase converts LPA into phosphatidic acid (1,2-diacyl-sn-glycerol 3-phosphate) by esterifying an acyl-group to the sn-2 position of the glycerol backbone. Next, magnesium-dependent phosphatidate phosphatase catalyzes the conversion of phosphatidic acid into diacylglycerol. Last, the enzyme diacylglycerol O-acyltransferase synthesizes triacylglycerol from diacylglycerol and a fatty acyl-CoA.

## References
PMID 15057822, PMID 22673903